folate polyglutamylation in an organism or community that the file does not name
Subsystem of HS (PaulineGHG/aucomana), a genome-scale metabolic model of an organism or community that the file does not name. It holds 5 reactions and 3 genes.

reaction | equation | compartment | EC | gene rule | PMID
FOLYLPOLYGLUTAMATESYNTH-RXN: tetrahydrofolate synthase/dihydrofolate synthase | ATP + a tetrahydrofolate + L-glutamate -> a tetrahydrofolate + ADP + phosphate | cytosol | - | CP000802_1_2455 | -
FORMATETHFLIG-RXN: Formate:tetrahydrofolate ligase (ADP-forming) | ATP + formate + a tetrahydrofolate -> an N10-formyltetrahydrofolate + ADP + phosphate | cytosol | - | CP000802_1_2207 | -
FORMYLTHFGLUSYNTH-RXN: tetrahydrofolate synthase/dihydrofolate synthase | an N10-formyltetrahydrofolate + L-glutamate + ATP -> an N10-formyltetrahydrofolate + ADP + phosphate | cytosol | - | CP000802_1_2455 | -
GLYOHMETRANS-RXN: serine hydroxymethyltransferase | L-serine + a tetrahydrofolate <-> a 5,10-methylenetetrahydrofolate + glycine + H2O | cytosol | - | CP000802_1_2694 | -
RXN0-2921: tetrahydrofolate synthase/dihydrofolate synthase | a 5,10-methylenetetrahydrofolate + L-glutamate + ATP -> a 5,10-methylenetetrahydrofolate + ADP + phosphate | cytosol | - | CP000802_1_2455 | -